O-Antigen nucleotide sugar biosynthesis - Picosynechococcus sp. PCC 11901
KEGG pathway pip00541
Organism: Picosynechococcus sp. PCC 11901 (Prokaryotes > Bacteria > Cyanobacteriota > Picosynechococcus)
Projected from a reference pathway through KEGG orthologs, so not all of it need apply to this organism.
Only part of this genome's gene assignments is listed here.
Class: Metabolism > Glycan biosynthesis and metabolism

## Reactions
D-glycero-beta-D-manno-Heptose 1,7-bisphosphate => D-glycero-beta-D-manno-Heptose 1-phosphate. D-glycero-beta-D-manno-Heptose 1,7-bisphosphate + H2O <=> D-glycero-beta-D-manno-Heptose 1-phosphate + Orthophosphate (R05647, EC 3.1.3.82). Catalysed by D-glycero-D-manno-heptose 1,7-bisphosphate phosphatase: FEK30_13850.
D-glycero-alpha-D-manno-Heptose 1,7-bisphosphate => D-glycero-alpha-D-manno-Heptose 1-phosphate. D-glycero-alpha-D-manno-Heptose 1,7-bisphosphate + H2O <=> D-glycero-alpha-D-manno-Heptose 1-phosphate + Orthophosphate (R09771, EC 3.1.3.83). Catalysed by D-glycero-D-manno-heptose 1,7-bisphosphate phosphatase: FEK30_13850.
GDP-mannose => GDP-4-dehydro-6-deoxy-D-mannose. GDP-mannose <=> GDP-4-dehydro-6-deoxy-D-mannose + H2O (R00888, EC 4.2.1.47). Catalysed by GDPmannose 4,6-dehydratase: gmd (FEK30_02475).
D-Mannose 1-phosphate <=> GDP-mannose. GTP + D-Mannose 1-phosphate <=> Diphosphate + GDP-mannose (R00885, EC 2.7.7.13). Catalysed by mannose-1-phosphate guanylyltransferase: FEK30_12070.
N-Acetyl-alpha-D-glucosamine 1-phosphate => UDP-N-acetyl-alpha-D-glucosamine. UTP + N-Acetyl-alpha-D-glucosamine 1-phosphate <=> Diphosphate + UDP-N-acetyl-alpha-D-glucosamine (R00416, EC 2.7.7.23). Catalysed by bifunctional UDP-N-acetylglucosamine pyrophosphorylase / glucosamine-1-phosphate N-acetyltransferase: glmU (FEK30_02840).
